One subsystem of Gut microbiome atlas model msp_0175, a genome-scale metabolic model of Lachnospiraceae bacterium TF01-11 / [Clostridium] sp. CAG:122 (metagenomic species pangenome msp_0175): 21 reactions.
The model file names no subsystems; reactions are grouped by the subsystem or pathway that their identifiers have in BiGG, VMH, KEGG or MetaCyc, so a group may be only a fragment of its pathway.

1. Succinyl-CoA:glycine C-succinyl-transferase(decarboxylating), EC 2.3.1.29, 2.3.1.37
   CoA + L-2-Amino-acetoacetate → Acetyl-CoA + Glycine  (cytosol)

2. Glycine:2-oxoglutarate aminotransferase, EC 2.6.1.4
   2-Oxoglutarate + Glycine ⇌ L-Glutamate + Glyoxalate  (cytosol)

3. 3-Phosphoserine:2-oxoglutarate aminotransferase, EC 2.6.1.52
   2-Oxoglutarate + phosphoserine ⇌ L-Glutamate + 3-Phosphonooxypyruvate  (cytosol)

4. 3-Phospho-D-glycerate:NAD+ 2-oxidoreductase, EC 1.1.1.95
   NADH + H+ + 3-Phosphonooxypyruvate → NAD + 3-Phosphoglycerate  (cytosol)

5. L-Serine:glyoxylate aminotransferase, EC 2.6.1.45
   Glyoxalate + L-Serine ⇌ Glycine + Hydroxypyruvate  (cytosol)

6. 5,10-Methylenetetrahydrofolate:glycine hydroxymethyltransferase, EC 2.1.2.1
   H2O + Glycine + 5-10-Methylenetetrahydrofolate ⇌ L-Serine + Tetrahydrofolate  (cytosol)

7. L-serine ammonia-lyase, EC 4.2.1.13, 4.3.1.15, 4.3.1.17, 4.3.1.19
   L-Serine → NH3 + Pyruvate  (cytosol)

8. L-Serine:pyruvate aminotransferase, EC 2.6.1.51
   Pyruvate + L-Serine ⇌ L-Alanine + Hydroxypyruvate  (cytosol)

9. L-Serine hydro-lyase (adding indoleglycerol-phosphate), EC 4.2.1.20
   L-Serine + Indoleglycerol phosphate → H2O + L-Tryptophan + Glyceraldehyde3-phosphate  (cytosol)

10. CDPdiacylglycerol:L-serine 3-O-phosphatidyltransferase, EC 2.7.8.8
   L-Serine + CDP-diacylglycerol → CMP + H+ + ps_BS  (cytosol)

11. glycine:lipoylprotein oxidoreductase (decarboxylating and, EC 1.4.4.2
   Glycine + H+ + Lipoylprotein → CO2 + S-Aminomethyldihydrolipoylprotein  (cytosol)

12. ATP:L-aspartate 4-phosphotransferase, EC 2.7.2.4
   ATP + L-Aspartate + H+ ⇌ ADP + 4-Phospho-L-aspartate  (cytosol)

13. L-Aspartate-4-semialdehyde:NADP+ oxidoreductase (phosphorylating), EC 1.2.1.11
   NADP + Phosphate + L-Aspartate4-semialdehyde ⇌ NADPH + 4-Phospho-L-aspartate  (cytosol)

14. L-O-Phosphoserine phosphohydrolase, EC 3.1.3.3
   H2O + phosphoserine → Phosphate + L-Serine + H+  (cytosol)

15. Sarcosine:oxygen oxidoreductase (demethylating), EC 1.5.3.1
   H2O + O2 + Sarcosine → H2O2 + Glycine + Formaldehyde  (cytosol)

16. L-Cystathionine Lysteine-lyase (deaminating), EC 4.4.1.1
   H2O + Cystathionine ⇌ NH3 + L-Cysteine + 2-Oxobutyrate  (cytosol)

17. L-Threonine:NAD+ oxidoreductase, EC 1.1.1.103
   NADH + H+ + L-2-Amino-acetoacetate → NAD + L-Threonine  (cytosol)

18. L-threonine ammonia-lyase, EC 4.3.1.19
   L-Threonine → NH3 + 2-Oxobutyrate  (cytosol)

19. ATP:L-homoserine O-phosphotransferase, EC 2.7.1.39
   ATP + L-Homoserine → ADP + O-Phospho-L-homoserine  (cytosol)

20. O-Phospho-L-homoserine phospho-lyase (adding water), EC 4.2.3.1, 4.2.99.2
   H2O + O-Phospho-L-homoserine → Phosphate + H+ + L-Threonine  (cytosol)

21. dihydrolipoylprotein:NAD+ oxidoreductase, EC 1.8.1.4
   NAD + Dihydrolipolprotein ⇌ NADH + H+ + Lipoylprotein  (cytosol)

Subsystem: Glycine, serine and threonine metabolism